Cardiolipin Biosynthesis CL(16:0/16:0/17:0cycw7/14:0) (SMP0670209)

Organism: Escherichia coli (strain 55989 / EAEC)
Category: Metabolite Pathway / Metabolic
Propagated by homology from SMP0641420

Description:
Phospholipids are membrane components in E. coli. The major phospholipids of E. coli are phosphatidylethanolamine, phosphatidylglycerol, and cardiolipin. All phospholipids contain sn-glycerol-3-phosphate esterified with fatty acids at the sn-1 and sn-2 positions. The reaction starts from a glycerone phosphate (dihydroxyacetone phosphate) produced in glycolysis. The glycerone phosphate is transformed into an sn-glycerol 3-phosphate (glycerol 3 phosphate) by NADPH-driven glycerol-3-phosphate dehydrogenase. sn-Glycerol 3-phosphate is transformed to a 1-acyl-sn-glycerol 3-phosphate (lysophosphatidic acid). This can be achieved by an sn-glycerol-3-phosphate acyltransferase that interacts either with a long-chain acyl-CoA or with an acyl-[acp]. The 1-acyl-sn-glycerol 3-phosphate is transformed into a 1,2-diacyl-sn-glycerol 3-phosphate (phosphatidic acid) through a 1-acylglycerol-3-phosphate O-acyltransferase. This compound is then converted into a CPD-diacylglycerol through a CTP phosphatidate cytididyltransferase. CPD-diacylglycerol can be transformed either into an L-1-phosphatidylserine or an L-1-phosphatidylglycerol-phosphate through a phosphatidylserine synthase or a phosphatidylglycerophosphate synthase, respectively. The L-1-phosphatidylserine transforms into L-1-phosphatidylethanolamine through a phosphatidylserine decarboxylase. On the other hand, L-1-phosphatidylglycerol-phosphate gets transformed into an L-1-phosphatidyl-glycerol through a phosphatidylglycerophosphatase. These 2 products combine to produce a cardiolipin and an ethanolamine. The L-1 phosphatidyl-glycerol can also interact with cardiolipin synthase resulting in a glycerol and a cardiolipin.

References:
PMID 19165319